A KEGG organism pathway
Organism: Thermococcus sp. AM4 (Prokaryotes > Archaea > Methanobacteriota > Thermococcus)
Derived from the reference map by orthology, which does not show that the pathway is active here.

[Genes]
* TAM4_2085: Endonuclease III [K10773; EC 3.2.2.-, 4.2.99.18]
* TAM4_748: proliferating cell nuclear antigen [K04802]
* TAM4_2204: Flap structure-specific endonuclease [K04799; EC 3.1.-.-]
* TAM4_1751: ATP-dependent DNA ligase [K10747; EC 6.5.1.1, 6.5.1.6, 6.5.1.7]
* TAM4_1883: DNA-3-methyladenine glycosylase II [K01247; EC 3.2.2.21]
* TAM4_56: Uracil-DNA glycosylase family 4 [K21929; EC 3.2.2.27]
* TAM4_731: Uracil-DNA glycosylase family 4 [K21929; EC 3.2.2.27]
* TAM4_1660: Endonuclease IV [K01151; EC 3.1.21.2]
* TAM4_503: Single-stranded-DNA-specific exonuclease, RecJ-like protein [K07462; EC 3.1.-.-]

The pathway described above: Base excision repair - Thermococcus sp. AM4
KEGG pathway tha03410
Class: Genetic Information Processing > Replication and repair
